Reactions with no subsystem in Saccharomyces cerevisiae S288C (part 3 of 120)
Subsystem of modelSCE_hLF (edkerk/pcSecYeastSpecies), a genome-scale metabolic model of Saccharomyces cerevisiae S288C. It holds 21266 reactions and 874 genes.

492. r_YAL038W_subunit_degradation
   650 H2O + 650 ATP + YAL038W_subunit => 650 H+ + 650 phosphate + 28 L-glutamate + 12 L-methionine + 43 L-alanine + 10 L-glutamine + 650 ADP + 32 L-aspartate + 34 L-glycine + 24 L-arginine + 26 L-asparagine + 27 L-serine + 7 L-cysteine + 7 L-histidine + 37 L-isoleucine + 25 L-proline + 38 L-threonine + L-tryptophan + 15 L-tyrosine + 35 L-leucine + 37 L-lysine + 15 L-phenylalanine + 48 L-valine  (cytoplasm)

493. L-Alanine:2-oxoglutarate aminotransferase
   2-oxoglutarate + L-alanine => pyruvate + L-glutamate  (cytoplasm)
   Genes: ALT2

494. isoleucine transaminase
   L-glutamate + (S)-3-methyl-2-oxopentanoate => 2-oxoglutarate + L-isoleucine  (cytoplasm)
   Genes: BAT2

495. valine transaminase
   2-oxoglutarate + L-valine => L-glutamate + 3-methyl-2-oxobutanoate  (cytoplasm)
   Genes: BAT2

496. 3-methyl-2-oxobutanoate decarboxylase
   H+ + 3-methyl-2-oxobutanoate => CO2 + isobutyraldehyde  (cytoplasm)
   Genes: PDC6

497. aldehyde dehydrogenase (isobutyl alcohol, NAD)
   H+ + NADH + isobutyraldehyde => NAD + isobutanol  (cytoplasm)
   Genes: ADH5

498. aldehyde dehydrogenase (isobutyl alcohol, NAD)
   H+ + NADH + isobutyraldehyde => NAD + isobutanol  (cytoplasm)
   Genes: SFA1

499. aldehyde dehydrogenase (isobutyl alcohol, NAD)
   H+ + NADH + isobutyraldehyde => NAD + isobutanol  (cytoplasm)
   Genes: ADH1

500. aldehyde dehydrogenase (isobutyl alcohol, NADP)
   H+ + NADPH + isobutyraldehyde => NADP(+) + isobutanol  (cytoplasm)
   Genes: ADH7

501. aldehyde dehydrogenase (isobutyl alcohol, NADP)
   H+ + NADPH + isobutyraldehyde => NADP(+) + isobutanol  (cytoplasm)
   Genes: ADH6

502. 3-methyl-2-oxobutanoate decarboxylase
   H+ + 3-methyl-2-oxobutanoate => CO2 + isobutyraldehyde  (cytoplasm)
   Genes: PDC1

503. 3-methyl-2-oxobutanoate decarboxylase
   H+ + 3-methyl-2-oxobutanoate => CO2 + isobutyraldehyde  (cytoplasm)
   Genes: PDC5

504. valine transaminase
   L-glutamate + 3-methyl-2-oxobutanoate => 2-oxoglutarate + L-valine  (cytoplasm)
   Genes: BAT2

505. Deaminated glutathione amidase (dGSH amidase) (EC 3.5.1.-) (Nitrilase homolog 1)
   2-oxoglutarate + L-cysteinylglycine => H2O + N-(4-oxoglutarate)-L-cysteinylglycine  (cytoplasm)
   Genes: NIT2

506. Deaminated glutathione amidase (dGSH amidase) (EC 3.5.1.-) (Nitrilase homolog 1)
   H2O + N-(4-oxoglutarate)-L-cysteinylglycine => 2-oxoglutarate + L-cysteinylglycine  (cytoplasm)
   Genes: NIT2

507. Monoamide of a dicarboxylic acid amidohydrolase
   ammonium + 2-oxoglutarate => H2O + 2-Oxoglutaramate  (cytoplasm)
   Genes: NIT3

508. Monoamide of a dicarboxylic acid amidohydrolase
   H2O + 2-Oxoglutaramate => ammonium + 2-oxoglutarate  (cytoplasm)
   Genes: NIT3

509. phosphoglycerate dehydrogenase
   NAD + 2-hydroxyglutarate <=> H+ + NADH + 2-oxoglutarate  (cytoplasm)

510. beta-alanine:2-oxoglutarate aminotransferase
   2-oxoglutarate + beta-alanine <=> L-glutamate + 3-oxopropanoate  (cytoplasm)

511. phosphoserine transaminase
   L-glutamate + 3-phospho-hydroxypyruvate => 2-oxoglutarate + 3-phospho-serine  (cytoplasm)
   Genes: SER1

512. phosphoserine phosphatase (L-serine)
   H2O + 3-phospho-serine => phosphate + L-serine  (cytoplasm)
   Genes: SER2

513. L-serine deaminase
   L-serine => pyruvate + ammonium  (cytoplasm)
   Genes: CHA1

514. pyruvate decarboxylase
   pyruvate + H+ => CO2 + acetaldehyde  (cytoplasm)
   Genes: PDC1

515. pyruvate decarboxylase
   pyruvate + H+ => CO2 + acetaldehyde  (cytoplasm)
   Genes: PDC5

516. kynurenine aminotransferase
   pyruvate + L-kynurenine => L-alanine + kynurenic acid  (cytoplasm)
   Genes: BNA3

517. spontaneous kynurenic acid to quinaldic acid
   kynurenic acid => quinaldic acid  (cytoplasm)

518. phenylalanine transaminase
   pyruvate + L-phenylalanine => L-alanine + keto-phenylpyruvate  (cytoplasm)
   Genes: ARO9

519. phenylpyruvate decarboxylase
   H+ + keto-phenylpyruvate => CO2 + phenylacetaldehyde  (cytoplasm)
   Genes: ARO10

520. aldehyde dehydrogenase (2-phenylethanol, NAD)
   H+ + NADH + phenylacetaldehyde => NAD + 2-phenylethanol  (cytoplasm)
   Genes: ADH5

521. aldehyde dehydrogenase (2-phenylethanol, NAD)
   H+ + NADH + phenylacetaldehyde => NAD + 2-phenylethanol  (cytoplasm)
   Genes: SFA1

522. aldehyde dehydrogenase (2-phenylethanol, NAD)
   H+ + NADH + phenylacetaldehyde => NAD + 2-phenylethanol  (cytoplasm)
   Genes: ADH1

523. aldehyde dehydrogenase (2-phenylethanol, NADP)
   H+ + NADPH + phenylacetaldehyde => NADP(+) + 2-phenylethanol  (cytoplasm)
   Genes: ADH7

524. aldehyde dehydrogenase (2-phenylethanol, NADP)
   H+ + NADPH + phenylacetaldehyde => NADP(+) + 2-phenylethanol  (cytoplasm)
   Genes: ADH6

525. aldehyde dehydrogenase (phenylacetaldehyde, NAD)
   NAD + H2O + phenylacetaldehyde => 2 H+ + NADH + phenylacetic acid  (cytoplasm)
   Genes: ALD3

526. 2-phenylacetamide amidohydrolase
   ammonium + phenylacetic acid => H2O + 2-Phenylacetamide  (cytoplasm)
   Genes: AMD2

527. 2-phenylacetamide amidohydrolase
   H2O + 2-Phenylacetamide => ammonium + phenylacetic acid  (cytoplasm)
   Genes: AMD2

528. R06790
   H+ + phenylacetic acid => 4-hydroxyphenyl acetate  (cytoplasm)

529. aldehyde dehydrogenase (phenylacetaldehyde, NAD)
   NAD + H2O + phenylacetaldehyde => 2 H+ + NADH + phenylacetic acid  (cytoplasm)
   Genes: ALD2

530. tryptophan transaminase
   L-tryptophan + keto-phenylpyruvate => indole-3-pyruvate + L-phenylalanine  (cytoplasm)
   Genes: ARO9

531. phenylalanyl-tRNA synthetase
   ATP + L-phenylalanine + tRNA(Phe) => AMP + diphosphate + Phe-tRNA(Phe)  (cytoplasm)
   Genes: FRS2 and FRS1

532. r_YAL039C_peptide_translation
   1082 H2O + 541 ATP + 541 GTP + 13 Ala-tRNA(Ala) + 13 Arg-tRNA(Arg) + 10 Asn-tRNA(Asn) + 19 Asp-tRNA(Asp) + 4 Cys-tRNA(Cys) + 12 Gln-tRNA(Gln) + 18 Glu-tRNA(Glu) + 20 Gly-tRNA(Gly) + 8 His-tRNA(His) + 7 Ile-tRNA(Ile) + 17 Leu-tRNA(Leu) + 14 Lys-tRNA(Lys) + 15 Met-tRNA(Met) + 11 Phe-tRNA(Phe) + 25 Pro-tRNA(Pro) + 29 Ser-tRNA(Ser) + 7 Thr-tRNA(Thr) + 7 Trp-tRNA(Trp) + 4 Tyr-tRNA(Tyr) + 17 Val-tRNA(Val) => 1082 H+ + 1082 phosphate + 541 ADP + 541 GDP + 13 tRNA(Ala) + 13 tRNA(Arg) + 10 tRNA(Asn) + 19 tRNA(Asp) + 4 tRNA(Cys) + 12 tRNA(Gln) + 18 tRNA(Glu) + 20 tRNA(Gly) + 8 tRNA(His) + 7 tRNA(Ile) + 17 tRNA(Leu) + 14 tRNA(Lys) + 15 tRNA(Met) + 11 tRNA(Phe) + 25 tRNA(Pro) + 29 tRNA(Ser) + 7 tRNA(Thr) + 7 tRNA(Trp) + 4 tRNA(Tyr) + 17 tRNA(Val) + YAL039C_peptide  (cytoplasm)

533. leucyl-tRNA synthetase
   ATP + L-leucine + tRNA(Leu) => AMP + diphosphate + Leu-tRNA(Leu)  (cytoplasm)
   Genes: CDC60

534. r_YAL044C_peptide_translation
   686 H2O + 343 ATP + 343 GTP + 10 Ala-tRNA(Ala) + 5 Arg-tRNA(Arg) + 9 Asn-tRNA(Asn) + 8 Asp-tRNA(Asp) + 8 Gln-tRNA(Gln) + 17 Glu-tRNA(Glu) + 14 Gly-tRNA(Gly) + 3 His-tRNA(His) + 6 Ile-tRNA(Ile) + 16 Leu-tRNA(Leu) + 9 Lys-tRNA(Lys) + 6 Met-tRNA(Met) + 3 Phe-tRNA(Phe) + 7 Pro-tRNA(Pro) + 12 Ser-tRNA(Ser) + 14 Thr-tRNA(Thr) + 3 Trp-tRNA(Trp) + 6 Tyr-tRNA(Tyr) + 15 Val-tRNA(Val) => 686 H+ + 686 phosphate + 343 ADP + 343 GDP + 10 tRNA(Ala) + 5 tRNA(Arg) + 9 tRNA(Asn) + 8 tRNA(Asp) + 8 tRNA(Gln) + 17 tRNA(Glu) + 14 tRNA(Gly) + 3 tRNA(His) + 6 tRNA(Ile) + 16 tRNA(Leu) + 9 tRNA(Lys) + 6 tRNA(Met) + 3 tRNA(Phe) + 7 tRNA(Pro) + 12 tRNA(Ser) + 14 tRNA(Thr) + 3 tRNA(Trp) + 6 tRNA(Tyr) + 15 tRNA(Val) + YAL044C_peptide  (cytoplasm)

535. lysyl-tRNA synthetase
   ATP + L-lysine + tRNA(Lys) => AMP + diphosphate + Lys-tRNA(Lys)  (cytoplasm)
   Genes: KRS1

536. r_YAL053W_peptide_translation
   3138 H2O + 1569 ATP + 1569 GTP + 63 Ala-tRNA(Ala) + 27 Arg-tRNA(Arg) + 58 Asn-tRNA(Asn) + 36 Asp-tRNA(Asp) + 10 Cys-tRNA(Cys) + 30 Gln-tRNA(Gln) + 23 Glu-tRNA(Glu) + 30 Gly-tRNA(Gly) + 5 His-tRNA(His) + 51 Ile-tRNA(Ile) + 85 Leu-tRNA(Leu) + 35 Lys-tRNA(Lys) + 16 Met-tRNA(Met) + 62 Phe-tRNA(Phe) + 26 Pro-tRNA(Pro) + 72 Ser-tRNA(Ser) + 56 Thr-tRNA(Thr) + 9 Trp-tRNA(Trp) + 27 Tyr-tRNA(Tyr) + 63 Val-tRNA(Val) => 3138 H+ + 3138 phosphate + 1569 ADP + 1569 GDP + 63 tRNA(Ala) + 27 tRNA(Arg) + 58 tRNA(Asn) + 36 tRNA(Asp) + 10 tRNA(Cys) + 30 tRNA(Gln) + 23 tRNA(Glu) + 30 tRNA(Gly) + 5 tRNA(His) + 51 tRNA(Ile) + 85 tRNA(Leu) + 35 tRNA(Lys) + 16 tRNA(Met) + 62 tRNA(Phe) + 26 tRNA(Pro) + 72 tRNA(Ser) + 56 tRNA(Thr) + 9 tRNA(Trp) + 27 tRNA(Tyr) + 63 tRNA(Val) + YAL053W_peptide  (cytoplasm)

537. YAL053W signal peptide recognition
   YAL053W_peptide => YAL053W_translocate_1  (cytoplasm)

538. YAL053W signal peptide recognition
   YAL053W_translocate_1 => YAL053W_translocate_2  (cytoplasm)

539. Biding of YAL053W-SRPC-SRC to the translocator SEC61C SRCPC and SRC dissociation
   2 H2O + 2 GTP + YAL053W_translocate_2 => H+ + 2 phosphate + 2 GDP + YAL053W_translocate_3  (cytoplasm)

540. Biding of YAL053W-SRPC-SRC to the translocator SEC61C alternative SRCPC and SRC dissociation
   2 H2O + 2 GTP + YAL053W_translocate_2 => H+ + 2 phosphate + 2 GDP + YAL053W_translocate_3  (cytoplasm)

541. seryl-tRNA synthetase
   ATP + L-serine + tRNA(Ser) => AMP + diphosphate + Ser-tRNA(Ser)  (cytoplasm)
   Genes: SES1

542. r_YAL054C_peptide_translation
   2858 H2O + 1429 ATP + 1429 GTP + 56 Ala-tRNA(Ala) + 30 Arg-tRNA(Arg) + 23 Asn-tRNA(Asn) + 48 Asp-tRNA(Asp) + 7 Cys-tRNA(Cys) + 22 Gln-tRNA(Gln) + 38 Glu-tRNA(Glu) + 50 Gly-tRNA(Gly) + 20 His-tRNA(His) + 44 Ile-tRNA(Ile) + 58 Leu-tRNA(Leu) + 47 Lys-tRNA(Lys) + 9 Met-tRNA(Met) + 26 Phe-tRNA(Phe) + 40 Pro-tRNA(Pro) + 51 Ser-tRNA(Ser) + 47 Thr-tRNA(Thr) + 12 Trp-tRNA(Trp) + 31 Tyr-tRNA(Tyr) + 55 Val-tRNA(Val) => 2858 H+ + 2858 phosphate + 1429 ADP + 1429 GDP + 56 tRNA(Ala) + 30 tRNA(Arg) + 23 tRNA(Asn) + 48 tRNA(Asp) + 7 tRNA(Cys) + 22 tRNA(Gln) + 38 tRNA(Glu) + 50 tRNA(Gly) + 20 tRNA(His) + 44 tRNA(Ile) + 58 tRNA(Leu) + 47 tRNA(Lys) + 9 tRNA(Met) + 26 tRNA(Phe) + 40 tRNA(Pro) + 51 tRNA(Ser) + 47 tRNA(Thr) + 12 tRNA(Trp) + 31 tRNA(Tyr) + 55 tRNA(Val) + YAL054C_peptide  (cytoplasm)

543. YAL054C folding into c
   YAL054C_peptide => YAL054C_folding  (cytoplasm)

544. r_0112_1_complex_formation
   3 YAL054C_folding => r_0112_1_complex  (cytoplasm)

545. r_0113_complex_formation
   3 YAL054C_folding => r_0113_complex  (cytoplasm)

546. YAL054C Misfolding
   YAL054C_folding => YAL054C_misfolding  (cytoplasm)

547. YAL054C Misfolding
   YAL054C_misfolding => YAL054C_subunit  (cytoplasm)

548. r_YAL054C_subunit_degradation
   926 H2O + 926 ATP + YAL054C_subunit => 926 H+ + 926 phosphate + 38 L-glutamate + 9 L-methionine + 56 L-alanine + 22 L-glutamine + 926 ADP + 48 L-aspartate + 50 L-glycine + 30 L-arginine + 23 L-asparagine + 51 L-serine + 7 L-cysteine + 20 L-histidine + 44 L-isoleucine + 40 L-proline + 47 L-threonine + 12 L-tryptophan + 31 L-tyrosine + 58 L-leucine + 47 L-lysine + 26 L-phenylalanine + 55 L-valine  (cytoplasm)

549. arginase
   H2O + L-arginine => urea + ornithine  (cytoplasm)
   Genes: CAR1

550. ornithine carbamoyltransferase
   ornithine + carbamoyl phosphate => H+ + phosphate + L-citrulline  (cytoplasm)
   Genes: ARG3

551. argininosuccinate synthase
   ATP + L-aspartate + L-citrulline => H+ + AMP + diphosphate + (N(omega)-L-arginino)succinic acid  (cytoplasm)
   Genes: ARG1

552. argininosuccinate synthase
   H+ + AMP + diphosphate + (N(omega)-L-arginino)succinic acid => ATP + L-aspartate + L-citrulline  (cytoplasm)
   Genes: ARG1

553. asparagine synthase (glutamine-hydrolysing)
   H2O + L-glutamine + ATP + L-aspartate => H+ + L-glutamate + AMP + diphosphate + L-asparagine  (cytoplasm)
   Genes: ASN2

554. L-asparaginase
   H2O + L-asparagine => ammonium + L-aspartate  (cytoplasm)
   Genes: ASP1

555. asparagine synthase (glutamine-hydrolysing)
   H2O + L-glutamine + ATP + L-aspartate => H+ + L-glutamate + AMP + diphosphate + L-asparagine  (cytoplasm)
   Genes: ASN1

556. saccharopine dehydrogenase (NADP, L-glutamate forming)
   H+ + NADPH + L-glutamate + L-allysine => H2O + NADP(+) + L-saccharopine  (cytoplasm)
   Genes: LYS9

557. saccharopine dehydrogenase (NAD, L-lysine forming)
   NAD + H2O + L-saccharopine => H+ + NADH + 2-oxoglutarate + L-lysine  (cytoplasm)
   Genes: LYS1

558. tetrahydrofolate:L-glutamate gamma-ligase (ADP-forming)
   L-glutamate + ATP + THF => H+ + phosphate + ADP + 5,6,7,8-tetrahydrofolyl-L-glutamic acid  (cytoplasm)
   Genes: RMA1

559. tetrahydrofolate:L-glutamate gamma-ligase (ADP-forming)
   H+ + phosphate + ADP + 5,6,7,8-tetrahydrofolyl-L-glutamic acid => L-glutamate + ATP + THF  (cytoplasm)
   Genes: RMA1

560. tetrahydrofolate:L-glutamate gamma-ligase (ADP-forming)
   L-glutamate + ATP + THF => H+ + phosphate + ADP + 5,6,7,8-tetrahydrofolyl-L-glutamic acid  (cytoplasm)
   Genes: MET7

561. tetrahydrofolate:L-glutamate gamma-ligase (ADP-forming)
   H+ + phosphate + ADP + 5,6,7,8-tetrahydrofolyl-L-glutamic acid => L-glutamate + ATP + THF  (cytoplasm)
   Genes: MET7

562. D-ribose 5-phosphate,D-glyceraldehyde 3-phosphate pyridoxal 5-phosphate-lyase (glutamine-hydrolyzing)
   H+ + 3 H2O + phosphate + L-glutamate + pyridoxal 5'-phosphate => L-glutamine + glyceraldehyde 3-phosphate + aldehydo-D-ribose 5-phosphate  (cytoplasm)
   Genes: SNO2 Closed in the default model.

563. transaldolase
   glyceraldehyde 3-phosphate + sedoheptulose 7-phosphate => D-erythrose 4-phosphate + D-fructose 6-phosphate  (cytoplasm)
   Genes: TAL1

564. sedoheptulose 1,7-bisphosphate D-glyceraldehyde-3-phosphate-lyase
   D-erythrose 4-phosphate + dihydroxyacetone phosphate => sedoheptulose 1,7-bisphosphate  (cytoplasm)
   Genes: FBA1

565. sedoheptulose 1,7-bisphosphate D-glyceraldehyde-3-phosphate-lyase
   sedoheptulose 1,7-bisphosphate => D-erythrose 4-phosphate + dihydroxyacetone phosphate  (cytoplasm)
   Genes: FBA1

566. transaldolase
   D-erythrose 4-phosphate + D-fructose 6-phosphate => glyceraldehyde 3-phosphate + sedoheptulose 7-phosphate  (cytoplasm)
   Genes: NQM1

567. transketolase 1
   glyceraldehyde 3-phosphate + sedoheptulose 7-phosphate => ribose-5-phosphate + D-xylulose 5-phosphate  (cytoplasm)
   Genes: TKL2

568. ribulose 5-phosphate 3-epimerase
   D-xylulose 5-phosphate => D-ribulose 5-phosphate  (cytoplasm)
   Genes: RPE1

569. ribulose 5-phosphate 3-epimerase
   D-ribulose 5-phosphate => D-xylulose 5-phosphate  (cytoplasm)
   Genes: RPE1

570. transketolase 1
   ribose-5-phosphate + D-xylulose 5-phosphate => glyceraldehyde 3-phosphate + sedoheptulose 7-phosphate  (cytoplasm)
   Genes: TKL2

571. transketolase 1
   glyceraldehyde 3-phosphate + sedoheptulose 7-phosphate => ribose-5-phosphate + D-xylulose 5-phosphate  (cytoplasm)
   Genes: TKL1

572. transketolase 1
   ribose-5-phosphate + D-xylulose 5-phosphate => glyceraldehyde 3-phosphate + sedoheptulose 7-phosphate  (cytoplasm)
   Genes: TKL1

573. transketolase 2
   D-fructose 6-phosphate + glyceraldehyde 3-phosphate => D-erythrose 4-phosphate + D-xylulose 5-phosphate  (cytoplasm)
   Genes: TKL2

574. transaldolase
   D-erythrose 4-phosphate + D-fructose 6-phosphate => glyceraldehyde 3-phosphate + sedoheptulose 7-phosphate  (cytoplasm)
   Genes: TAL1

575. transketolase 2
   D-fructose 6-phosphate + glyceraldehyde 3-phosphate => D-erythrose 4-phosphate + D-xylulose 5-phosphate  (cytoplasm)
   Genes: TKL1

576. transketolase 2
   D-erythrose 4-phosphate + D-xylulose 5-phosphate => D-fructose 6-phosphate + glyceraldehyde 3-phosphate  (cytoplasm)
   Genes: TKL2

577. glutamine-fructose-6-phosphate transaminase
   L-glutamine + D-fructose 6-phosphate => L-glutamate + alpha-D-glucosamine 6-phosphate  (cytoplasm)
   Genes: YMR084W

578. glucosamine-6-phosphate deaminase
   H2O + alpha-D-glucosamine 6-phosphate => ammonium + D-fructose 6-phosphate  (cytoplasm)

579. glutamine-fructose-6-phosphate transaminase
   L-glutamine + D-fructose 6-phosphate => L-glutamate + alpha-D-glucosamine 6-phosphate  (cytoplasm)
   Genes: GFA1

580. N-acetylglucosamine-6-phosphate synthase
   acetyl-CoA + alpha-D-glucosamine 6-phosphate => H+ + CoA + N-acetyl-D-glucosamine 6-phosphate  (cytoplasm)
   Genes: GNA1

581. N-acetylglucosamine-6-phosphate synthase
   H+ + CoA + N-acetyl-D-glucosamine 6-phosphate => acetyl-CoA + alpha-D-glucosamine 6-phosphate  (cytoplasm)
   Genes: GNA1

582. hydroxymethylglutaryl CoA synthase
   H2O + acetyl-CoA + acetoacetyl-CoA => H+ + CoA + 3-hydroxy-3-methylglutaryl-CoA  (cytoplasm)
   Genes: ERG13

583. hydroxymethylglutaryl CoA reductase
   2 H+ + 2 NADPH + 3-hydroxy-3-methylglutaryl-CoA => 2 NADP(+) + CoA + (R)-mevalonate  (cytoplasm)
   Genes: HMG2

584. mevalonate kinase (atp)
   ATP + (R)-mevalonate => H+ + ADP + (R)-5-phosphomevalonic acid  (cytoplasm)
   Genes: ERG12

585. phosphomevalonate kinase
   ATP + (R)-5-phosphomevalonic acid => ADP + (R)-5-diphosphomevalonic acid  (cytoplasm)
   Genes: ERG8

586. mevalonate pyrophoshate decarboxylase
   ATP + (R)-5-diphosphomevalonic acid => phosphate + CO2 + ADP + isopentenyl diphosphate  (cytoplasm)
   Genes: MVD1

587. dimethylallyltranstransferase
   isopentenyl diphosphate + prenyl diphosphate(3-) => diphosphate + geranyl diphosphate  (cytoplasm)
   Genes: ERG20

588. geranyltranstransferase
   geranyl diphosphate + isopentenyl diphosphate => diphosphate + farnesyl diphosphate  (cytoplasm)
   Genes: ERG20

589. farnesyltranstransferase
   isopentenyl diphosphate + farnesyl diphosphate => diphosphate + geranylgeranyl diphosphate  (cytoplasm)
   Genes: BTS1

590. geranylgeranyltranstransferase
   isopentenyl diphosphate + geranylgeranyl diphosphate => diphosphate + pentaprenyl diphosphate  (cytoplasm)

591. squalene synthase
   H+ + NADPH + 2 farnesyl diphosphate => NADP(+) + 2 diphosphate + squalene  (cytoplasm)
   Genes: ERG9

592. dehydrodolichyl diphosphate synthase
   13 isopentenyl diphosphate + farnesyl diphosphate => 13 diphosphate + Dehydrodolichol diphosphate  (cytoplasm)
   Genes: SRT1

593. polyprenyl diphosphate phosphatase
   Dehydrodolichol diphosphate => diphosphate + di-trans-poly-cis-polyprenol  (cytoplasm)

594. polyprenol reductase
   NADPH + di-trans-poly-cis-polyprenol => NADP(+) + dolichol  (cytoplasm)

595. dolichol kinase
   CTP + dolichol => H+ + CDP + dolichyl phosphate  (cytoplasm)
   Genes: SEC59

596. nucleoside diphosphatase
   H2O + CDP => H+ + phosphate + CMP  (cytoplasm)
   Genes: YND1

597. nucleoside diphosphate kinase
   ATP + CDP => ADP + CTP  (cytoplasm)
   Genes: YNK1

598. choline phosphate cytididyltransferase
   H+ + choline phosphate + CTP => diphosphate + CDP-choline  (cytoplasm)
   Genes: PCT1

599. mevalonate kinase (ctp)
   CTP + (R)-mevalonate => H+ + CDP + (R)-5-phosphomevalonic acid  (cytoplasm)
   Genes: ERG12

600. nucleoside triphosphatase
   H2O + CTP => H+ + phosphate + CDP  (cytoplasm)
   Genes: YND1

601. phosphoethanolamine cytidyltransferase
   H+ + CTP + O-phosphoethanolamine => diphosphate + CDP-ethanolamine  (cytoplasm)
   Genes: ECT1

602. Dolichol kinase
   CTP + dolichol => CDP + dolichyl phosphate  (cytoplasm)
   Genes: SEC59

603. UDP-N-acetyl-glucosamine-1-P transferase
   UDP-N-acetyl-alpha-D-glucosamine + dolichyl phosphate => UMP + N-acetyl-D-diglucosaminyldiphosphodolichol  (cytoplasm)
   Genes: ALG7

604. 5'-nucleotidase (UMP)
   H2O + UMP => phosphate + uridine  (cytoplasm)
   Genes: PHM8

605. uridine kinase (ATP:uridine)
   ATP + uridine => H+ + ADP + UMP  (cytoplasm)
   Genes: DAS2

606. 5'-nucleotidase (UMP)
   H2O + UMP => phosphate + uridine  (cytoplasm)
   Genes: SDT1

607. uridine kinase (ATP:uridine)
   ATP + uridine => H+ + ADP + UMP  (cytoplasm)
   Genes: URK1

608. UMP kinase
   ATP + UMP => UDP + ADP  (cytoplasm)
   Genes: URA6

609. uridine kinase (GTP:uridine)
   uridine + GTP => H+ + UMP + GDP  (cytoplasm)
   Genes: DAS2

610. uridine kinase (GTP:uridine)
   uridine + GTP => H+ + UMP + GDP  (cytoplasm)
   Genes: URK1

611. pyrimidine-nucleoside phosphorylase (uracil)
   phosphate + uridine <=> uracil + alpha-D-ribose 1-phosphate(2-)  (cytoplasm)

612. uracil phosphoribosyltransferase
   PRPP + uracil => UMP + diphosphate  (cytoplasm)
   Genes: FUR1

613. yUMP synthetase
   uracil + ribose-5-phosphate => H2O + pseudouridine 5'-phosphate  (cytoplasm)
   Genes: DEG1

614. yUMP synthetase
   H2O + pseudouridine 5'-phosphate => uracil + ribose-5-phosphate  (cytoplasm)
   Genes: DEG1

615. phosphoribosylpyrophosphate synthetase
   ATP + ribose-5-phosphate => H+ + AMP + PRPP  (cytoplasm)
   Genes: PRS1 and PRS3

616. guanine phosphoribosyltransferase
   PRPP + guanine => GMP + diphosphate  (cytoplasm)
   Genes: HPT1

617. NAPRtase
   H+ + PRPP + nicotinate => diphosphate + nicotinic acid D-ribonucleotide  (cytoplasm)
   Genes: NPT1

618. nicotinate-nucleotide adenylyltransferase
   H+ + ATP + nicotinic acid D-ribonucleotide => diphosphate + deamido-NAD(+)  (cytoplasm)
   Genes: NMA2

619. NAD synthase
   H2O + L-glutamine + ATP + deamido-NAD(+) => H+ + NAD + L-glutamate + AMP + diphosphate  (cytoplasm)
   Genes: QNS1

620. D-ribulose 5-phosphate,D-glyceraldehyde 3-phosphate pyridoxal 5-phosphate-lyase
   H+ + 3 H2O + phosphate + L-glutamate + pyridoxal 5'-phosphate => D-ribulose 5-phosphate + L-glutamine + glyceraldehyde 3-phosphate  (cytoplasm)
   Genes: SNZ3 Closed in the default model.

621. D-ribulose 5-phosphate,D-glyceraldehyde 3-phosphate pyridoxal 5-phosphate-lyase
   D-ribulose 5-phosphate + L-glutamine + glyceraldehyde 3-phosphate => H+ + 3 H2O + phosphate + L-glutamate + pyridoxal 5'-phosphate  (cytoplasm)
   Genes: SNZ3

622. D-ribulose 5-phosphate,D-glyceraldehyde 3-phosphate pyridoxal 5-phosphate-lyase
   H+ + 3 H2O + phosphate + L-glutamate + pyridoxal 5'-phosphate => D-ribulose 5-phosphate + L-glutamine + glyceraldehyde 3-phosphate  (cytoplasm)
   Genes: SNZ2 Closed in the default model.

623. D-ribulose 5-phosphate,D-glyceraldehyde 3-phosphate pyridoxal 5-phosphate-lyase
   D-ribulose 5-phosphate + L-glutamine + glyceraldehyde 3-phosphate => H+ + 3 H2O + phosphate + L-glutamate + pyridoxal 5'-phosphate  (cytoplasm)
   Genes: SNZ2

624. L-Alanine:2-oxoglutarate aminotransferase
   pyruvate + L-glutamate => 2-oxoglutarate + L-alanine  (cytoplasm)
   Genes: ALT2

625. triose-phosphate isomerase
   glyceraldehyde 3-phosphate => dihydroxyacetone phosphate  (cytoplasm)
   Genes: TPI1

626. glycerol-3-phosphate dehydrogenase (NAD)
   H+ + NADH + dihydroxyacetone phosphate => NAD + glycerol 3-phosphate  (cytoplasm)
   Genes: GPD1

627. glycerol-3-phosphate dehydrogenase (NAD)
   H+ + NADH + dihydroxyacetone phosphate => NAD + glycerol 3-phosphate  (cytoplasm)
   Genes: GPD2

628. triose-phosphate isomerase
   dihydroxyacetone phosphate => glyceraldehyde 3-phosphate  (cytoplasm)
   Genes: TPI1

629. D-ribose 5-phosphate,D-glyceraldehyde 3-phosphate pyridoxal 5-phosphate-lyase (glutamine-hydrolyzing)
   L-glutamine + glyceraldehyde 3-phosphate + aldehydo-D-ribose 5-phosphate => H+ + 3 H2O + phosphate + L-glutamate + pyridoxal 5'-phosphate  (cytoplasm)
   Genes: SNO3

630. D-ribose 5-phosphate,D-glyceraldehyde 3-phosphate pyridoxal 5-phosphate-lyase (glutamine-hydrolyzing)
   L-glutamine + glyceraldehyde 3-phosphate + aldehydo-D-ribose 5-phosphate => H+ + 3 H2O + phosphate + L-glutamate + pyridoxal 5'-phosphate  (cytoplasm)
   Genes: SNO2

631. methylglyoxal synthase
   dihydroxyacetone phosphate => phosphate + methylglyoxal  (cytoplasm)

632. L-lactaldehyde:NADP+ 1-oxidoreductase
   H+ + NADPH + methylglyoxal => NADP(+) + (S)-lactaldehyde  (cytoplasm)
   Genes: GRE3

633. lactaldehyde dehydrogenase
   NAD + H2O + (S)-lactaldehyde => 2 H+ + NADH + (S)-lactate  (cytoplasm)
   Genes: GRE2

634. L-lactaldehyde:NADP+ 1-oxidoreductase
   H+ + NADPH + methylglyoxal => NADP(+) + (S)-lactaldehyde  (cytoplasm)
   Genes: GRE2

635. lactoylglutathione lyase
   methylglyoxal + glutathione => (R)-S-lactoylglutathione  (cytoplasm)
   Genes: GLO1

636. hydroxyacylglutathione hydrolase
   H2O + (R)-S-lactoylglutathione => (R)-lactate + H+ + glutathione  (cytoplasm)
   Genes: GLO2

637. (R)-lactate hydro-lyase
   (R)-lactate + H+ => H2O + methylglyoxal  (cytoplasm)
   Genes: HSP31

638. (R)-lactate hydro-lyase
   H2O + methylglyoxal => (R)-lactate + H+  (cytoplasm)
   Genes: HSP31

639. (R)-lactate hydro-lyase
   (R)-lactate + H+ => H2O + methylglyoxal  (cytoplasm)
   Genes: SNO4

640. (R)-lactate hydro-lyase
   H2O + methylglyoxal => (R)-lactate + H+  (cytoplasm)
   Genes: SNO4

641. (R)-lactate hydro-lyase
   (R)-lactate + H+ => H2O + methylglyoxal  (cytoplasm)
   Genes: HSP33

642. (R)-lactate hydro-lyase
   H2O + methylglyoxal => (R)-lactate + H+  (cytoplasm)
   Genes: HSP33

643. (R)-lactate hydro-lyase
   (R)-lactate + H+ => H2O + methylglyoxal  (cytoplasm)
   Genes: HSP32

644. (R)-lactate hydro-lyase
   H2O + methylglyoxal => (R)-lactate + H+  (cytoplasm)
   Genes: HSP32

645. glutathione peridoxase
   hydrogen peroxide + 2 glutathione => 2 H2O + glutathione disulfide  (cytoplasm)
   Genes: URE2

646. glutathione oxidoreductase
   H+ + NADPH + glutathione disulfide => NADP(+) + 2 glutathione  (cytoplasm)
   Genes: GRX1 and GLR1

647. glutathione peridoxase
   hydrogen peroxide + 2 glutathione => 2 H2O + glutathione disulfide  (cytoplasm)
   Genes: GPX2

648. glutathione oxidoreductase
   H+ + NADPH + glutathione disulfide => NADP(+) + 2 glutathione  (cytoplasm)
   Genes: GRX3 and GLR1

649. glutathione peridoxase
   hydrogen peroxide + 2 glutathione => 2 H2O + glutathione disulfide  (cytoplasm)
   Genes: GRX1

650. glutathione oxidoreductase
   H+ + NADPH + glutathione disulfide => NADP(+) + 2 glutathione  (cytoplasm)
   Genes: GRX2 and GLR1

651. glutathione peridoxase
   hydrogen peroxide + 2 glutathione => 2 H2O + glutathione disulfide  (cytoplasm)
   Genes: GRX2

652. glutathione oxidoreductase
   H+ + NADPH + glutathione disulfide => NADP(+) + 2 glutathione  (cytoplasm)
   Genes: GRX4 and GLR1

653. glutathione peridoxase
   hydrogen peroxide + 2 glutathione => 2 H2O + glutathione disulfide  (cytoplasm)
   Genes: HYR1

654. glutathione peridoxase
   2 H2O + glutathione disulfide => hydrogen peroxide + 2 glutathione  (cytoplasm)
   Genes: URE2 Closed in the default model.

655. glutathione peridoxase
   hydrogen peroxide + 2 glutathione => 2 H2O + glutathione disulfide  (cytoplasm)
   Genes: GPX1

656. glutathione peridoxase
   2 H2O + glutathione disulfide => hydrogen peroxide + 2 glutathione  (cytoplasm)
   Genes: GPX2 Closed in the default model.

657. (5-glutamyl)-peptide:amino-acid 5-glutamyltransferase
   H2O + glutathione => L-glutamate + L-cysteinylglycine  (cytoplasm)
   Genes: DUG2 and DUG3

658. Glutathione-specific gamma-glutamylcyclotransferase (Gamma-GCG) (EC 4.3.2.-)
   glutathione => L-cysteinylglycine + 5-oxo-L-proline  (cytoplasm)
   Genes: GCG1

659. 5-oxo-L-proline amidohydrolase (ATP-hydrolysing)
   2 H2O + ATP + 5-oxo-L-proline => H+ + phosphate + L-glutamate + ADP  (cytoplasm)
   Genes: OXP1

660. Glutathione S-transferase 1 (EC 2.5.1.18) (GST-I)
   glutathione + RX => HX + R-S-glutathione  (cytoplasm)
   Genes: GTO3

661. Glutathione S-transferase 1 (EC 2.5.1.18) (GST-I)
   HX + R-S-glutathione => glutathione + RX  (cytoplasm)
   Genes: GTO3

662. Glutathione S-transferase 1 (EC 2.5.1.18) (GST-I)
   glutathione + RX => HX + R-S-glutathione  (cytoplasm)
   Genes: ECM4

663. Glutathione S-transferase 1 (EC 2.5.1.18) (GST-I)
   HX + R-S-glutathione => glutathione + RX  (cytoplasm)
   Genes: ECM4

664. glutathione:dehydroascorbate oxidoreductase
   2 glutathione + dehydroascorbate => glutathione disulfide + ascorbate  (cytoplasm)
   Genes: ECM4

665. glutathione peridoxase
   2 H2O + glutathione disulfide => hydrogen peroxide + 2 glutathione  (cytoplasm)
   Genes: GRX1 Closed in the default model.

666. glutathione peridoxase
   2 H2O + glutathione disulfide => hydrogen peroxide + 2 glutathione  (cytoplasm)
   Genes: GRX2 Closed in the default model.

667. glutathione peridoxase
   2 H2O + glutathione disulfide => hydrogen peroxide + 2 glutathione  (cytoplasm)
   Genes: HYR1 Closed in the default model.

668. glutathione peridoxase
   2 H2O + glutathione disulfide => hydrogen peroxide + 2 glutathione  (cytoplasm)
   Genes: GPX1 Closed in the default model.

669. glutathione:dehydroascorbate oxidoreductase
   glutathione disulfide + ascorbate => 2 glutathione + dehydroascorbate  (cytoplasm)
   Genes: ECM4

670. carbamoyl-phosphate synthase (glutamine-hydrolysing)
   H2O + L-glutamine + 2 ATP + bicarbonate => 2 H+ + phosphate + L-glutamate + 2 ADP + carbamoyl phosphate  (cytoplasm)
   Genes: URA2 and CPA2 and CPA1

671. aspartate carbamoyltransferase
   L-aspartate + carbamoyl phosphate => H+ + phosphate + N-carbamoyl-L-aspartate  (cytoplasm)
   Genes: URA2

672. dihydroorotase
   H+ + N-carbamoyl-L-aspartate => H2O + (S)-dihydroorotate  (cytoplasm)
   Genes: URA4

673. dihydroorotase
   H2O + (S)-dihydroorotate => H+ + N-carbamoyl-L-aspartate  (cytoplasm)
   Genes: URA4

674. CTP synthase (glutamine)
   H2O + L-glutamine + ATP + UTP => 2 H+ + phosphate + L-glutamate + ADP + CTP  (cytoplasm)
   Genes: URA7

675. CTP synthase (glutamine)
   H2O + L-glutamine + ATP + UTP => 2 H+ + phosphate + L-glutamate + ADP + CTP  (cytoplasm)
   Genes: URA8

676. glutaminase
   H2O + L-glutamine => ammonium + L-glutamate  (cytoplasm)
   Genes: SNO3

677. glutaminase
   H2O + L-glutamine => ammonium + L-glutamate  (cytoplasm)
   Genes: SNO2

678. phosphoribosylpyrophosphate amidotransferase
   H2O + L-glutamine + PRPP => L-glutamate + diphosphate + 5-phosphoribosylamine  (cytoplasm)
   Genes: ADE4

679. phosphoribosylglycinamidine synthetase
   ATP + L-glycine + 5-phosphoribosylamine => H+ + phosphate + ADP + 5-phospho-ribosyl-glycineamide  (cytoplasm)
   Genes: ADE57

680. nicotinate-nucleotide adenylyltransferase
   H+ + ATP + nicotinic acid D-ribonucleotide => diphosphate + deamido-NAD(+)  (cytoplasm)
   Genes: NMA1

681. nicotinate-nucleotide diphosphorylase (carboxylating)
   2 H+ + PRPP + quinolinate => CO2 + diphosphate + nicotinic acid D-ribonucleotide  (cytoplasm)
   Genes: BNA6

682. xanthine phosphoribosyltransferase
   PRPP + 9H-xanthine => diphosphate + xanthosine-5-phosphate  (cytoplasm)
   Genes: XPT1

683. phosphoribosylpyrophosphate synthetase
   ATP + ribose-5-phosphate => H+ + AMP + PRPP  (cytoplasm)
   Genes: PRS1 and PRS4

684. phosphoribosylpyrophosphate synthetase
   ATP + ribose-5-phosphate => H+ + AMP + PRPP  (cytoplasm)
   Genes: PRS2 and PRS5

685. phosphoribosylpyrophosphate synthetase
   ATP + ribose-5-phosphate => H+ + AMP + PRPP  (cytoplasm)
   Genes: PRS4 and PRS5

686. ribose-5-phosphate isomerase
   ribose-5-phosphate => D-ribulose 5-phosphate  (cytoplasm)
   Genes: RKI1

687. yUMP synthetase
   uracil + ribose-5-phosphate => H2O + pseudouridine 5'-phosphate  (cytoplasm)
   Genes: PUS2

688. yUMP synthetase
   H2O + pseudouridine 5'-phosphate => uracil + ribose-5-phosphate  (cytoplasm)
   Genes: PUS2

689. yUMP synthetase
   uracil + ribose-5-phosphate => H2O + pseudouridine 5'-phosphate  (cytoplasm)
   Genes: PUS4

690. yUMP synthetase
   H2O + pseudouridine 5'-phosphate => uracil + ribose-5-phosphate  (cytoplasm)
   Genes: PUS4

691. yUMP synthetase
   uracil + ribose-5-phosphate => H2O + pseudouridine 5'-phosphate  (cytoplasm)
   Genes: PUS1

692. yUMP synthetase
   H2O + pseudouridine 5'-phosphate => uracil + ribose-5-phosphate  (cytoplasm)
   Genes: PUS1

693. uridine hydrolase
   H2O + uridine => uracil + D-ribose  (cytoplasm)
   Genes: URH1

694. ribokinase
   ATP + D-ribose => H+ + ADP + ribose-5-phosphate  (cytoplasm)
   Genes: RBK1

695. UDP-GlcNAc transferase
   UDP-N-acetyl-alpha-D-glucosamine + N-acetyl-D-diglucosaminyldiphosphodolichol => UDP + N,N-diacetylchitobiosyldiphosphodolichol  (cytoplasm)
   Genes: ALG14 and ALG13

696. Mannosyltransferase
   GDP-alpha-D-mannose + N,N-diacetylchitobiosyldiphosphodolichol => GDP + alpha-D-mannosyldiacetylchitobiosyldiphosphodolichol  (cytoplasm)
   Genes: ALG1

697. alpha-1,3-mannosyltransferase
   GDP-alpha-D-mannose + alpha-D-mannosyldiacetylchitobiosyldiphosphodolichol => GDP + Mannose(2)GlucoseNAc(2)-PP-dolichol  (cytoplasm)
   Genes: ALG2

698. alpha-1,6-mannosyltransferase
   GDP-alpha-D-mannose + Mannose(2)GlucoseNAc(2)-PP-dolichol => GDP + Mannose(3)GlucoseNAc(2)-PP-dolichol  (cytoplasm)
   Genes: ALG2

699. alpha-1,2-mannosyltransferase
   GDP-alpha-D-mannose + Mannose(3)GlucoseNAc(2)-PP-dolichol => GDP + Mannose(4)GlucoseNAc(2)-PP-dolichol  (cytoplasm)
   Genes: ALG11

700. alpha-1,2-mannosyltransferase
   GDP-alpha-D-mannose + Mannose(4)GlucoseNAc(2)-PP-dolichol => GDP + Mannose(5)GlucoseNAc(2)-PP-dolichol  (cytoplasm)
   Genes: ALG11

701. UDPglucose:dolichyl-phosphate beta-D-glucosyltransferase
   UDP-D-glucose + dolichyl phosphate => UDP + dolichyl beta-D-glucosyl phosphate  (cytoplasm)
   Genes: ALG5

702. dehydrodolichyl diphosphate synthase
   13 isopentenyl diphosphate + farnesyl diphosphate => 13 diphosphate + Dehydrodolichol diphosphate  (cytoplasm)
   Genes: RER2

703. isopentenyl-diphosphate D-isomerase
   isopentenyl diphosphate => prenyl diphosphate(3-)  (cytoplasm)
   Genes: IDI1

704. isopentenyl-diphosphate D-isomerase
   prenyl diphosphate(3-) => isopentenyl diphosphate  (cytoplasm)
   Genes: IDI1

705. mevalonate kinase (gtp)
   GTP + (R)-mevalonate => H+ + GDP + (R)-5-phosphomevalonic acid  (cytoplasm)
   Genes: ERG12

706. mevalonate kinase (UTP)
   UTP + (R)-mevalonate => H+ + UDP + (R)-5-phosphomevalonic acid  (cytoplasm)
   Genes: ERG12

707. hydroxymethylglutaryl CoA reductase
   2 H+ + 2 NADPH + 3-hydroxy-3-methylglutaryl-CoA => 2 NADP(+) + CoA + (R)-mevalonate  (cytoplasm)
   Genes: HMG1

708. malate synthase
   H2O + acetyl-CoA + glyoxylate => H+ + CoA + (S)-malate  (cytoplasm)
   Genes: DAL7

709. malate synthase
   H2O + acetyl-CoA + glyoxylate => H+ + CoA + (S)-malate  (cytoplasm)
   Genes: MLS1

710. serine O-acetyltransferase
   acetyl-CoA + L-serine => CoA + O-acetyl-L-serine  (cytoplasm)
   Genes: NAT1 and NAT2 and ARD1

711. serine O-acetyltransferase
   acetyl-CoA + L-serine => CoA + O-acetyl-L-serine  (cytoplasm)
   Genes: NAT1 and NAT2

712. diamine transaminase
   acetyl-CoA + spermine => H+ + CoA + N(1)-acetylspermine  (cytoplasm)
   Genes: PAA1

713. poylamine oxidase
   H2O + oxygen + N(1)-acetylspermine => 3-aminopropanal + hydrogen peroxide + N(1)-acetylspermidine  (cytoplasm)
   Genes: FMS1

714. aldehyde dehydrogenase (3-aminopropanal, NAD)
   NAD + H2O + 3-aminopropanal => 2 H+ + NADH + beta-alanine  (cytoplasm)
   Genes: HFD1

715. aldehyde dehydrogenase (3-aminopropanal, NAD)
   NAD + H2O + 3-aminopropanal => 2 H+ + NADH + beta-alanine  (cytoplasm)
   Genes: ALD3

716. aldehyde dehydrogenase (3-aminopropanal, NAD)
   NAD + H2O + 3-aminopropanal => 2 H+ + NADH + beta-alanine  (cytoplasm)
   Genes: ALD2

717. polyamine oxidase
   H2O + oxygen + N(1)-acetylspermidine => 3-aminopropanal + hydrogen peroxide + N-acetylputrescine  (cytoplasm)
   Genes: FMS1

718. spermidine acetyltransferase
   acetyl-CoA + spermidine => H+ + CoA + N(1)-acetylspermidine  (cytoplasm)

719. fatty-acyl-CoA synthase (n-C18:0CoA)
   24 H+ + 16 NADPH + acetyl-CoA + 8 malonyl-CoA => 8 H2O + 16 NADP(+) + 8 CoA + 8 CO2 + stearoyl-CoA  (cytoplasm)
   Genes: FAS1 and FAS2

720. D-amino-acid N-acetyltransferase HPA3 (DNT) (EC 2.3.1.36) (EC 2.3.1.48) (Histone and other protein acetyltransferase 3)
   acetyl-CoA + [protein]-L-lysine => H+ + CoA + [protein]-N(6)-acetyl-L-lysine  (cytoplasm)
   Genes: HPA3

721. D-amino-acid N-acetyltransferase HPA3 (DNT) (EC 2.3.1.36) (EC 2.3.1.48) (Histone and other protein acetyltransferase 3)
   H+ + CoA + [protein]-N(6)-acetyl-L-lysine => acetyl-CoA + [protein]-L-lysine  (cytoplasm)
   Genes: HPA3

722. Amino-Acid N-Acetyltransferase
   H+ + CoA + N-acetyl-L-cysteine <=> acetyl-CoA + L-cysteine  (cytoplasm)

723. thiazole phosphate synthesis (xylulose 5-phosphate)
   H+ + L-glycine + L-cysteine + O-acetyl-L-homoserine + D-xylulose 5-phosphate => pyruvate + 3 H2O + ammonium + CO2 + gamma-aminobutyrate + acetate + 4-methyl-5-(2-phosphonooxyethyl)thiazole  (cytoplasm)

724. tyrosine transaminase
   pyruvate + L-tyrosine => L-alanine + 3-(4-hydroxyphenyl)pyruvate  (cytoplasm)
   Genes: ARO9

725. 4-Hydroxyphenylpyruvate:oxygen oxidoreductase (hydroxylating,decarboxylating)
   oxygen + 3-(4-hydroxyphenyl)pyruvate => CO2 + homogentisate  (cytoplasm)

726. Homogentisate:oxygen 1,2-oxidoreductase (decyclizing)
   oxygen + homogentisate => H+ + 4-maleylacetoacetate  (cytoplasm)

727. 4-Maleylacetoacetate cis-trans-isomerase
   4-maleylacetoacetate => 4-fumarylacetoacetate  (cytoplasm)

728. 4-fumarylacetoacetate fumarylhydrolase
   H2O + 4-fumarylacetoacetate => H+ + fumarate + acetoacetate  (cytoplasm)

729. Acetoacetate:CoA ligase (AMP-forming)
   CoA + ATP + acetoacetate => AMP + acetoacetyl-CoA + diphosphate  (cytoplasm)

730. 4-hydroxy-4-methyl-2-oxoglutarate pyruvate-lyase (pyruvate-forming)
   2 pyruvate => 4-hydroxy-4-methyl-2-oxoglutarate  (cytoplasm)
   Genes: YER010C

731. 4-hydroxy-4-methyl-2-oxoglutarate pyruvate-lyase (pyruvate-forming)
   4-hydroxy-4-methyl-2-oxoglutarate => 2 pyruvate  (cytoplasm)
   Genes: YER010C

732. D-serine ammonia-lyase
   pyruvate + ammonium => D-Serine  (cytoplasm)
   Genes: DSD1

733. D-serine ammonia-lyase
   D-Serine => pyruvate + ammonium  (cytoplasm)
   Genes: DSD1

734. pyruvate:pyruvate acetaldehydetransferase (decarboxylating); (S)-2-acetolactate pyruvate-lyase (carboxylating)
   2 pyruvate + H+ => CO2 + (2S)-2-acetolactate  (cytoplasm)

735. D-O-Phosphoserine phosphohydrolase
   H2O + O-phosphonatooxy-D-serine(2-) <=> phosphate + D-Serine  (cytoplasm)

736. L-cysteinylglycine dipeptidase
   L-glycine + L-cysteine => H2O + L-cysteinylglycine  (cytoplasm)
   Genes: DUG1

737. phosphoglucosamine mutase
   alpha-D-glucosamine 6-phosphate => alpha-D-glucosamine 1-phosphate  (cytoplasm)
   Genes: PCM1

738. phosphoglucosamine mutase
   alpha-D-glucosamine 1-phosphate => alpha-D-glucosamine 6-phosphate  (cytoplasm)
   Genes: PCM1

739. phosphoacetylglucosamine mutase
   N-acetyl-D-glucosamine 6-phosphate => N-acetyl-alpha-D-glucosamine 1-phosphate  (cytoplasm)
   Genes: PCM1

740. phosphoacetylglucosamine mutase
   N-acetyl-alpha-D-glucosamine 1-phosphate => N-acetyl-D-glucosamine 6-phosphate  (cytoplasm)
   Genes: PCM1

741. UDP-N-acetylglucosamine diphosphorylase
   H+ + UTP + N-acetyl-alpha-D-glucosamine 1-phosphate => diphosphate + UDP-N-acetyl-alpha-D-glucosamine  (cytoplasm)
   Genes: QRI1